One subsystem of Lactobacillus manihotivorans DSM 13343 = JCM 12514 (Tjmoutinho/Lactobacillus), a genome-scale metabolic model of Lacticaseibacillus manihotivorans DSM 13343 = JCM 12514: 51 reactions and 76 genes.
The model file names no subsystems; reactions are grouped by the subsystem or pathway that their identifiers have in BiGG, VMH, KEGG or MetaCyc, so a group may be only a fragment of its pathway.

1. ATP phosphohydrolase (protein-secreting), EC 3.6.1.15, 3.6.1.3, 3.6.1.5
   H2O + ATP -> ADP + Phosphate + H+  (cytosol)
   Genes: 1423769_._3_._peg_._1307 or 1423769_._3_._peg_._1735 or 1423769_._3_._peg_._1736 or 1423769_._3_._peg_._1737 or 1423769_._3_._peg_._1738

2. guanosine-3',5'-bis(diphosphate) 3'-diphosphohydrolase, EC 3.1.7.2
   H2O + Guanosine 3',5'-bis(diphosphate) -> PPi + GDP  (cytosol)
   Genes: 1423769_._3_._peg_._408 or 1423769_._3_._peg_._409

3. ATP:AMP phosphotransferase, EC 2.7.4.3
   ATP + AMP + H+ <-> 2 ADP  (cytosol)
   Genes: 1423769_._3_._peg_._3381

4. 2'-Deoxyguanosine 5'-triphosphate:oxydized-thioredoxin 2'-oxidoreductase, EC 1.17.4.2
   GTP + trdrd -> H2O + dGTP + trdox  (cytosol)
   Genes: 1423769_._3_._peg_._2320 or 1423769_._3_._peg_._2321 or 1423769_._3_._peg_._2322

5. ATP:dGDP phosphotransferase, EC 2.7.4.6
   ATP + dGDP <-> ADP + dGTP  (cytosol)
   Genes: 1423769_._3_._peg_._3406

6. ATP:deoxyguanosine 5'-phosphotransferase, EC 2.7.1.113
   ATP + Deoxyguanosine <-> ADP + H+ + dGMP  (cytosol)
   Genes: ((1423769_._3_._peg_._2703 or 1423769_._3_._peg_._2704) and (1423769_._3_._peg_._2703 or 1423769_._3_._peg_._2704)) or (1423769_._3_._peg_._2703 or 1423769_._3_._peg_._2704)

7. ATP:(d)GMP phosphotransferase, EC 2.7.4.12, 2.7.4.8
   ATP + H+ + dGMP <-> ADP + dGDP  (cytosol)
   Genes: 1423769_._3_._peg_._76 or 1423769_._3_._peg_._76

8. 5-phosphoribosylamine:diphosphate phospho-alpha-D-ribosyltransferase (glutamate-amidating), EC 2.4.2.14
   H2O + L-Glutamine + PRPP -> PPi + L-Glutamate + H+ + 5-Phosphoribosylamine  (cytosol)
   Genes: (1423769_._3_._peg_._1206 or 1423769_._3_._peg_._1207 or 1423769_._3_._peg_._1208) or 1423769_._3_._peg_._2603

9. 5-Phospho-D-ribosylamine:glycine ligase (ADP-forming), EC 6.3.4.13
   ATP + Glycine + 5-Phosphoribosylamine -> ADP + Phosphate + H+ + GAR  (cytosol)
   Genes: 1423769_._3_._peg_._1215 or 1423769_._3_._peg_._1216

10. 10-Formyltetrahydrofolate:5'-phosphoribosylglycinamide formyltransferase, EC 2.1.2.2
   10-Formyltetrahydrofolate + GAR <-> H+ + Tetrahydrofolate + N-Formyl-GAR  (cytosol)
   Genes: 1423769_._3_._peg_._1211 or 1423769_._3_._peg_._1211

11. 10-Formyltetrahydrofolate:5'-phosphoribosyl-5-amino-4-imidazolecarboxamide formyltransferase, EC 2.1.2.3
   10-Formyltetrahydrofolate + AICAR <-> Tetrahydrofolate + FAICAR  (cytosol)
   Genes: (1423769_._3_._peg_._1212 or 1423769_._3_._peg_._1213 or 1423769_._3_._peg_._1214) and (1423769_._3_._peg_._1212 or 1423769_._3_._peg_._1213 or 1423769_._3_._peg_._1214)

12. IMP 1,2-hydrolase (decyclizing), EC 2.1.2.3, 3.5.4.10
   H2O + IMP <-> FAICAR  (cytosol)
   Genes: (1423769_._3_._peg_._1212 or 1423769_._3_._peg_._1213 or 1423769_._3_._peg_._1214) and (1423769_._3_._peg_._1212 or 1423769_._3_._peg_._1213 or 1423769_._3_._peg_._1214)

13. 5'-Phosphoribosylformylglycinamide:L-glutamine amido-ligase (ADP-forming), EC 6.3.5.3
   H2O + ATP + L-Glutamine + N-Formyl-GAR -> ADP + Phosphate + L-Glutamate + H+ + 5'-Phosphoribosylformylglycinamidine  (cytosol)
   Genes: (1423769_._3_._peg_._1202 or 1423769_._3_._peg_._1203 or 1423769_._3_._peg_._1204 or 1423769_._3_._peg_._1205) and 1423769_._3_._peg_._1199 and 1423769_._3_._peg_._1201

14. 2-(Formamido)-N1-(5-phosphoribosyl)acetamidine cyclo-ligase (ADP-forming), EC 6.3.3.1
   ATP + 5'-Phosphoribosylformylglycinamidine <-> ADP + Phosphate + H+ + AIR  (cytosol)
   Genes: 1423769_._3_._peg_._1209 or 1423769_._3_._peg_._1209

15. ATP:GDP phosphotransferase, EC 2.7.4.6
   ATP + GDP <-> ADP + GTP  (cytosol)
   Genes: 1423769_._3_._peg_._3406

16. guanosine:phosphate alpha-D-ribosyltransferase, EC 2.4.2.1, 2.4.2.15
   Phosphate + Guanosine <-> Guanine + Ribose 1-phosphate  (cytosol)
   Genes: 1423769_._3_._peg_._631 or 1423769_._3_._peg_._632

17. GMP:diphosphate 5-phospho-alpha-D-ribosyltransferase, EC 2.4.2.22, 2.4.2.7, 2.4.2.8
   PRPP + Guanine -> PPi + H+ + GMP  (cytosol)
   Genes: 1423769_._3_._peg_._2200

18. inosine-5'-phosphate:NADP+ oxidoreductase (aminating), EC 1.6.6.8, 1.7.1.7
   NADPH + 2 H+ + GMP -> NADP + NH3 + IMP  (cytosol)
   Genes: 1423769_._3_._peg_._1130 or 1423769_._3_._peg_._1131 or 1423769_._3_._peg_._1132

19. IMP:L-aspartate ligase (GDP-forming), EC 6.3.4.4
   GTP + L-Aspartate + IMP -> Phosphate + GDP + 2 H+ + Adenylosuccinate  (cytosol)
   Genes: 1423769_._3_._peg_._2566

20. N6-(1,2-dicarboxyethyl)AMP AMP-lyase (fumarate-forming), EC 4.3.2.2
   Adenylosuccinate <-> AMP + Fumarate  (cytosol)
   Genes: (1423769_._3_._peg_._721 or 1423769_._3_._peg_._722) or (1423769_._3_._peg_._721 or 1423769_._3_._peg_._722)

21. 1-(5'-Phosphoribosyl)-5-amino-4-(N-succinocarboxamide)-imidazole AMP-lyase, EC 4.3.2.2
   SAICAR <-> H+ + Fumarate + AICAR  (cytosol)
   Genes: (1423769_._3_._peg_._721 or 1423769_._3_._peg_._722) or (1423769_._3_._peg_._721 or 1423769_._3_._peg_._722)

22. IMP:NAD+ oxidoreductase, EC 1.1.1.205
   H2O + NAD + IMP <-> NADH + H+ + XMP  (cytosol)
   Genes: 1423769_._3_._peg_._1637

23. ATP:GMP phosphotransferase, EC 2.7.4.8
   ATP + H+ + GMP <-> ADP + GDP  (cytosol)
   Genes: 1423769_._3_._peg_._76 or 1423769_._3_._peg_._76

24. Deoxyguanosine:orthophosphate ribosyltransferase, EC 2.4.2.1, 2.4.2.4
   Phosphate + Deoxyguanosine <-> Guanine + deoxyribose-1-phosphate  (cytosol)
   Genes: 1423769_._3_._peg_._631 or 1423769_._3_._peg_._632

25. Guanine aminohydrolase, EC 3.5.4.3
   H2O + H+ + Guanine -> NH3 + XAN  (cytosol)
   Genes: 1423769_._3_._peg_._3446 or 1423769_._3_._peg_._3447

26. XMP:pyrophosphate phosphoribosyltransferase, EC 2.4.2.22, 2.4.2.8
   PRPP + XAN -> PPi + H+ + XMP  (cytosol)
   Genes: 1423769_._3_._peg_._2200 or (1423769_._3_._peg_._727 or 1423769_._3_._peg_._728)

27. Xanthosine:orthophosphate ribosyltransferase, EC 2.4.2.-, 2.4.2.1
   Phosphate + Xanthosine <-> XAN + Ribose 1-phosphate  (cytosol)
   Genes: 1423769_._3_._peg_._631 or 1423769_._3_._peg_._632

28. inosine:phosphate alpha-D-ribosyltransferase, EC 2.4.2.1, 2.4.2.15
   Phosphate + Inosine <-> HYXN + Ribose 1-phosphate  (cytosol)
   Genes: 1423769_._3_._peg_._631 or 1423769_._3_._peg_._632

29. IMP:diphosphate phospho-D-ribosyltransferase, EC 2.4.2.8
   PRPP + HYXN -> PPi + H+ + IMP  (cytosol)
   Genes: 1423769_._3_._peg_._2200

30. Deoxyinosine:orthophosphate ribosyltransferase, EC 2.4.2.1, 2.4.2.4
   Phosphate + Deoxyinosine <-> HYXN + deoxyribose-1-phosphate  (cytosol)
   Genes: 1423769_._3_._peg_._631 or 1423769_._3_._peg_._632

31. Deoxyadenosine:orthophosphate ribosyltransferase, EC 2.4.2.1
   Phosphate + Deoxyadenosine <-> Adenine + deoxyribose-1-phosphate  (cytosol)
   Genes: 1423769_._3_._peg_._631 or 1423769_._3_._peg_._632

32. AMP:diphosphate phospho-D-ribosyltransferase, EC 2.4.2.7, 2.4.2.8
   PRPP + Adenine -> PPi + AMP + H+  (cytosol)
   Genes: 1423769_._3_._peg_._2319 or 1423769_._3_._peg_._434

33. Adenosine:phosphate alpha-D-ribosyltransferase, EC 2.4.2.1
   Phosphate + Adenosine <-> Adenine + Ribose 1-phosphate  (cytosol)
   Genes: 1423769_._3_._peg_._631 or 1423769_._3_._peg_._632

34. urate-3-ribonucleoside:phosphate D-ribosyltransferase, EC 2.4.2.16
   Phosphate + Urate-3-ribonucleoside <-> Urate + Ribose 1-phosphate  (cytosol)
   Genes: 1423769_._3_._peg_._3448

35. 1-(5-Phosphoribosyl)-5-amino-4-carboxyimidazole:L-aspartate ligase (ADP-forming), EC 6.3.2.6
   ATP + L-Aspartate + 5'-Phosphoribosyl-4-carboxy-5-aminoimidazole -> ADP + Phosphate + H+ + SAICAR  (cytosol)
   Genes: (1423769_._3_._peg_._1196 or 1423769_._3_._peg_._1197 or 1423769_._3_._peg_._1198) or 1423769_._3_._peg_._1209

36. ATP:IDP phosphotransferase, EC 2.7.4.6
   ATP + IDP <-> ADP + ITP  (cytosol)
   Genes: 1423769_._3_._peg_._3406

37. ADPribose ribophosphohydrolase, EC 3.6.1.-, 3.6.1.13, 3.6.1.21
   H2O + ADPribose -> AMP + 2 H+ + ribose-5-phosphate  (cytosol)
   Genes: 1423769_._3_._peg_._1979 or 1423769_._3_._peg_._2989

38. ATP:deoxyadenosine 5'-phosphotransferase, EC 2.7.1.76
   ATP + Deoxyadenosine <-> ADP + H+ + dAMP  (cytosol)
   Genes: (1423769_._3_._peg_._2703 or 1423769_._3_._peg_._2704) and (1423769_._3_._peg_._2703 or 1423769_._3_._peg_._2704)

39. ATP:dAMP phosphotransferase, EC 2.7.4.11, 2.7.4.3
   ATP + H+ + dAMP <-> ADP + dADP  (cytosol)
   Genes: 1423769_._3_._peg_._3381

40. ATP:dADP phosphotransferase, EC 2.7.4.6
   ATP + dADP <-> ADP + dATP  (cytosol)
   Genes: 1423769_._3_._peg_._3406

41. 2'-Deoxyadenosine 5'-diphosphate:oxidized-thioredoxin 2'-oxidoreductase, EC 1.17.4.1
   ADP + trdrd -> H2O + dADP + trdox  (cytosol)
   Genes: (1423769_._3_._peg_._2761 or 1423769_._3_._peg_._4362) and (1423769_._3_._peg_._2762 or 1423769_._3_._peg_._2763 or 1423769_._3_._peg_._4355 or 1423769_._3_._peg_._4357 or 1423769_._3_._peg_._4358) and (1423769_._3_._peg_._2764 or 1423769_._3_._peg_._2765 or 1423769_._3_._peg_._2766 or 1423769_._3_._peg_._4359 or 1423769_._3_._peg_._4360 or 1423769_._3_._peg_._4361)

42. ATP:GTP 3'-diphosphotransferase, EC 2.7.6.5
   ATP + GTP <-> AMP + 2 H+ + Guanosine 5'-triphosphate,3'-diphosphate  (cytosol)
   Genes: (1423769_._3_._peg_._408 or 1423769_._3_._peg_._409) or (1423769_._3_._peg_._1113 or 1423769_._3_._peg_._1462 or 1423769_._3_._peg_._1463)

43. 2',3'-Cyclic AMP 3'-nucleotidohydrolase, EC 3.1.4.16
   H2O + 2',3'-Cyclic AMP -> H+ + 3'-AMP  (cytosol)
   Genes: 1423769_._3_._peg_._1355 or 1423769_._3_._peg_._1356 or 1423769_._3_._peg_._1357

44. 2',3'-Cyclic GMP 3'-nucleotidohydrolase, EC 3.1.4.16
   H2O + 2',3'-Cyclic GMP -> H+ + Gp  (cytosol)
   Genes: 1423769_._3_._peg_._1355 or 1423769_._3_._peg_._1356 or 1423769_._3_._peg_._1357

45. ATP:adenosine 5'-phosphotransferase, EC 2.7.1.20, 2.7.1.74
   ATP + Adenosine <-> ADP + AMP + H+  (cytosol)
   Genes: 1423769_._3_._peg_._3999 or 1423769_._3_._peg_._4000

46. 2'-Deoxyguanosine 5'-diphosphate:oxidized-thioredoxin 2'-oxidoreductase, EC 1.17.4.1
   GDP + trdrd -> H2O + dGDP + trdox  (cytosol)
   Genes: (1423769_._3_._peg_._2761 or 1423769_._3_._peg_._4362) and (1423769_._3_._peg_._2762 or 1423769_._3_._peg_._2763 or 1423769_._3_._peg_._4355 or 1423769_._3_._peg_._4357 or 1423769_._3_._peg_._4358) and (1423769_._3_._peg_._2764 or 1423769_._3_._peg_._2765 or 1423769_._3_._peg_._2766 or 1423769_._3_._peg_._4359 or 1423769_._3_._peg_._4360 or 1423769_._3_._peg_._4361)

47. 5-Hydroxyisourate amidohydrolase, EC 3.5.2.17
   H2O + 5-Hydroxyisourate -> H+ + 5-Hydroxy-2-oxo-4-ureido-2,5-dihydro-1H-imidazole-5-carboxylate  (cytosol)
   Genes: 1423769_._3_._peg_._2243

48. rxn04457
   5-Hydroxy-2-oxo-4-ureido-2,5-dihydro-1H-imidazole-5-carboxylate -> CO2 + (R)-Allantoin  (cytosol)

49. Deoxyadenosine aminohydrolase, EC 3.5.4.4
   H2O + H+ + Deoxyadenosine -> NH3 + Deoxyinosine  (cytosol)
   Genes: 1423769_._3_._peg_._3446 or 1423769_._3_._peg_._3447

50. Adenosine aminohydrolase, EC 3.5.4.4
   H2O + H+ + Adenosine -> NH3 + Inosine  (cytosol)
   Genes: 1423769_._3_._peg_._3446 or 1423769_._3_._peg_._3447

51. 2'-Deoxyadenosine 5'-triphosphate:oxydized-thioredoxin 2'-oxidoreductase, EC 1.17.4.2
   ATP + trdrd -> H2O + dATP + trdox  (cytosol)
   Genes: 1423769_._3_._peg_._2320 or 1423769_._3_._peg_._2321 or 1423769_._3_._peg_._2322

Subsystem: Purine metabolism